Transport in Lactiplantibacillus plantarum
Subsystem of Lactobacillus plantarum strain Nizo2494 (Tjmoutinho/Lactobacillus), a genome-scale metabolic model of Lactiplantibacillus plantarum. It holds 108 reactions and 117 genes.
The model file names no subsystems; reactions are grouped by the subsystem or pathway that their identifiers have in BiGG, VMH, KEGG or MetaCyc, so a group may be only a fragment of its pathway.

reaction | equation | compartment | EC | gene rule | PMID
hydrogenase (ubiquinone-8: 2 protons) | 2 H+ [cytosol] + H2 [cytosol] + Ubiquinone-8 [cytosol] => 2 H+ [extracellular] + Ubiquinol-8 [cytosol] | several | 1.18.99.1 | 1590_._205_._peg_._661 | -
L-methionine R-oxide transport via ABC system | H2O [cytosol] + ATP [cytosol] + L-methionine R-oxide [extracellular] => ADP [cytosol] + Phosphate [cytosol] + H+ [cytosol] + L-methionine R-oxide [cytosol] | several | - | (1590_._205_._peg_._524 or 1590_._205_._peg_._58) and (1590_._205_._peg_._525 or 1590_._205_._peg_._57) | -
Lead (Pb+2) ABC transporter | H2O [cytosol] + ATP [cytosol] + Pb [cytosol] => ADP [cytosol] + Phosphate [cytosol] + H+ [cytosol] + Pb [extracellular] | several | - | 1590_._205_._peg_._1753 or 1590_._205_._peg_._1817 or 1590_._205_._peg_._1847 or 1590_._205_._peg_._2089 | -
glycine transport in/out via proton symport | Glycine [extracellular] + H+ [extracellular] <=> Glycine [cytosol] + H+ [cytosol] | several | 2.A.3.1.- | 1590_._205_._peg_._1733 or 1590_._205_._peg_._2 or 1590_._205_._peg_._837 | -
oligopeptide-transporting ATPase | H2O [cytosol] + ATP [cytosol] + L-alanylglycine [extracellular] => ADP [cytosol] + Phosphate [cytosol] + H+ [cytosol] + L-alanylglycine [cytosol] | several | 3.6.3.23, 3.A.1.5.- | 1590_._205_._peg_._1163 or 1590_._205_._peg_._1161 or 1590_._205_._peg_._1162 or (1590_._205_._peg_._1159 or 1590_._205_._peg_._1282 or 1590_._205_._peg_._1303 or 1590_._205_._peg_._1364 or 1590_._205_._peg_._1457 or 1590_._205_._peg_._1458 or 1590_._205_._peg_._3101 or 1590_._205_._peg_._3144) | -
Dipeptide transport via ABC system (ala-thr) | H2O [cytosol] + ATP [cytosol] + ala-L-Thr-L [extracellular] => ADP [cytosol] + Phosphate [cytosol] + H+ [cytosol] + ala-L-Thr-L [cytosol] | several | 3.A.1.5.- | 1590_._205_._peg_._1163 or 1590_._205_._peg_._1161 or 1590_._205_._peg_._1162 or (1590_._205_._peg_._1159 or 1590_._205_._peg_._1282 or 1590_._205_._peg_._1303 or 1590_._205_._peg_._1364 or 1590_._205_._peg_._1457 or 1590_._205_._peg_._1458 or 1590_._205_._peg_._3101 or 1590_._205_._peg_._3144) | -
Dipeptide transport via ABC system (ala-glu) | H2O [cytosol] + ATP [cytosol] + ala-L-glu-L [extracellular] => ADP [cytosol] + Phosphate [cytosol] + H+ [cytosol] + ala-L-glu-L [cytosol] | several | 3.A.1.5.- | 1590_._205_._peg_._1163 or 1590_._205_._peg_._1161 or 1590_._205_._peg_._1162 or (1590_._205_._peg_._1159 or 1590_._205_._peg_._1282 or 1590_._205_._peg_._1303 or 1590_._205_._peg_._1364 or 1590_._205_._peg_._1457 or 1590_._205_._peg_._1458 or 1590_._205_._peg_._3101 or 1590_._205_._peg_._3144) | -
salicin transport via PEP:Pyr PTS | Phosphoenolpyruvate [cytosol] + Salicin [extracellular] <=> Pyruvate [cytosol] + Salicin-6P [cytosol] | several | - | (1590_._205_._peg_._343 or 1590_._205_._peg_._574 or 1590_._205_._peg_._578 or 1590_._205_._peg_._974 or 1590_._205_._peg_._992) and (1590_._205_._peg_._574 or 1590_._205_._peg_._578 or 1590_._205_._peg_._974 or 1590_._205_._peg_._992) and (1590_._205_._peg_._574 or 1590_._205_._peg_._578 or 1590_._205_._peg_._974 or 1590_._205_._peg_._992) and 1590_._205_._peg_._1169 | -
D-glucosamine transport via PEP:Pyr PTS | Phosphoenolpyruvate [cytosol] + GLUM [extracellular] <=> Pyruvate [cytosol] + D-Glucosamine phosphate [cytosol] | several | - | 1590_._205_._peg_._1169 | -
D-fructose transport via PEP:Pyr PTS | Phosphoenolpyruvate [cytosol] + D-Fructose [extracellular] <=> Pyruvate [cytosol] + D-fructose-1-phosphate [cytosol] | several | - | 1590_._205_._peg_._1169 and 1590_._205_._peg_._2203 and 1590_._205_._peg_._2203 and 1590_._205_._peg_._2203 | -
mannitol transport via PEP:Pyr PTS | Phosphoenolpyruvate [cytosol] + D-Mannitol [extracellular] <=> Pyruvate [cytosol] + D-mannitol-1-phosphate [cytosol] | several | - | 1590_._205_._peg_._1072 and 1590_._205_._peg_._1072 and 1590_._205_._peg_._1074 and 1590_._205_._peg_._1169 | -
maltose transport via PEP:Pyr PTS | Phosphoenolpyruvate [cytosol] + Maltose [extracellular] <=> Pyruvate [cytosol] + maltose-6-phosphate [cytosol] | several | - | 1590_._205_._peg_._1169 | -
sucrose transport via PEP:Pyr PTS | Phosphoenolpyruvate [cytosol] + Sucrose [extracellular] <=> Pyruvate [cytosol] + 6-Phosphosucrose [cytosol] | several | - | (1590_._205_._peg_._1445 or 1590_._205_._peg_._2756) and (1590_._205_._peg_._1445 or 1590_._205_._peg_._2756) and 1590_._205_._peg_._1169 | -
Galactitol transport via PEP:Pyr PTS | Phosphoenolpyruvate [cytosol] + Dulcose [extracellular] <=> Pyruvate [cytosol] + Galactitol 1-phosphate [cytosol] | several | - | 1590_._205_._peg_._1169 and 1590_._205_._peg_._556 and 1590_._205_._peg_._557 | -
N-Acetyl-D-glucosamine transport via PEP:Pyr PTS | Phosphoenolpyruvate [cytosol] + N-Acetyl-D-glucosamine [extracellular] <=> Pyruvate [cytosol] + N-Acetyl-D-glucosamine 6-phosphate [cytosol] | several | - | (1590_._205_._peg_._1921 or 1590_._205_._peg_._2628) and (1590_._205_._peg_._1921 or 1590_._205_._peg_._2628) and 1590_._205_._peg_._1169 | -
arbutin transport via PEP:Pyr PTS | Phosphoenolpyruvate [cytosol] + Ursin [extracellular] <=> Pyruvate [cytosol] + Arbutin-6P [cytosol] | several | - | (1590_._205_._peg_._343 or 1590_._205_._peg_._574 or 1590_._205_._peg_._578 or 1590_._205_._peg_._974 or 1590_._205_._peg_._992) and (1590_._205_._peg_._574 or 1590_._205_._peg_._578 or 1590_._205_._peg_._974 or 1590_._205_._peg_._992) and (1590_._205_._peg_._574 or 1590_._205_._peg_._578 or 1590_._205_._peg_._974 or 1590_._205_._peg_._992) and 1590_._205_._peg_._1169 | -
D-sorbitol transport via PEP:Pyr PTS | Phosphoenolpyruvate [cytosol] + Sorbitol [extracellular] <=> Pyruvate [cytosol] + Sorbitol 6-phosphate [cytosol] | several | - | 1590_._205_._peg_._1169 and 1590_._205_._peg_._1253 and 1590_._205_._peg_._1255 | -
D-mannose transport via PEP:Pyr PTS | Phosphoenolpyruvate [cytosol] + D-Mannose [extracellular] <=> Pyruvate [cytosol] + D-mannose-6-phosphate [cytosol] | several | - | (1590_._205_._peg_._1028 or 1590_._205_._peg_._2635) or ((1590_._205_._peg_._1026 or 1590_._205_._peg_._1031 or 1590_._205_._peg_._1032) and (1590_._205_._peg_._1026 or 1590_._205_._peg_._1031 or 1590_._205_._peg_._1032) and 1590_._205_._peg_._1027 and 1590_._205_._peg_._1169) | -
D-glucose transport via PEP:Pyr PTS | D-Glucose [extracellular] + Phosphoenolpyruvate [cytosol] <=> Pyruvate [cytosol] + D-glucose-6-phosphate [cytosol] | several | - | 1590_._205_._peg_._1169 | -
trehalose transport via PEP:Pyr PTS | Phosphoenolpyruvate [cytosol] + TRHL [extracellular] <=> Pyruvate [cytosol] + Trehalose 6-phosphate [cytosol] | several | - | (1590_._205_._peg_._1101 or 1590_._205_._peg_._1102 or 1590_._205_._peg_._2775) and (1590_._205_._peg_._1101 or 1590_._205_._peg_._1102 or 1590_._205_._peg_._2775) and 1590_._205_._peg_._1169 | -
cellobiose transport via PEP:Pyr PTS | Phosphoenolpyruvate [cytosol] + CELB [extracellular] <=> Pyruvate [cytosol] + cellobiose 6-phoshate [cytosol] | several | - | ((1590_._205_._peg_._1085 or 1590_._205_._peg_._1118 or 1590_._205_._peg_._1885 or 1590_._205_._peg_._2680 or 1590_._205_._peg_._3218 or 1590_._205_._peg_._3221 or 1590_._205_._peg_._342 or 1590_._205_._peg_._583 or 1590_._205_._peg_._686) and (1590_._205_._peg_._2424 or 1590_._205_._peg_._344)) or (1590_._205_._peg_._1886 or 1590_._205_._peg_._2423 or 1590_._205_._peg_._343) | -
Cadmium-translocating P-type ATPase | H2O [cytosol] + ATP [cytosol] + Cd2+ [cytosol] => ADP [cytosol] + Phosphate [cytosol] + H+ [cytosol] + Cd2+ [extracellular] | several | 3.6.3.3, 3.6.3.46, 3.A.3.-.- | 1590_._205_._peg_._1753 or 1590_._205_._peg_._1817 or 1590_._205_._peg_._1847 or 1590_._205_._peg_._2089 | -
ATP phosphohydrolase (glycerol-3-phosphate-importing) | H2O [cytosol] + ATP [cytosol] + Glycerol-3-phosphate [extracellular] => ADP [cytosol] + Phosphate [cytosol] + H+ [cytosol] + Glycerol-3-phosphate [cytosol] | several | 3.6.3.20, 7.6.2.j | 1590_._205_._peg_._1497 or 1590_._205_._peg_._1496 | -
H2Ot5 | H2O [cytosol] => H2O [extracellular] | several | - | - | -
Na+/glutamate symport | L-Glutamate [extracellular] + Na+ [extracellular] <=> L-Glutamate [cytosol] + Na+ [cytosol] | several | - | 1590_._205_._peg_._2054 | -
L-arabinose transport via proton symport | H+ [extracellular] + L-Arabinose [extracellular] <=> H+ [cytosol] + L-Arabinose [cytosol] | several | - | 1590_._205_._peg_._1604 | -
oligopeptide-transporting ATPase | H2O [cytosol] + ATP [cytosol] + Cys-Gly [extracellular] => ADP [cytosol] + Phosphate [cytosol] + H+ [cytosol] + Cys-Gly [cytosol] | several | 3.6.3.23, 3.A.1.5.- | 1590_._205_._peg_._1163 or 1590_._205_._peg_._1161 or 1590_._205_._peg_._1162 or (1590_._205_._peg_._1159 or 1590_._205_._peg_._1282 or 1590_._205_._peg_._1303 or 1590_._205_._peg_._1364 or 1590_._205_._peg_._1457 or 1590_._205_._peg_._1458 or 1590_._205_._peg_._3101 or 1590_._205_._peg_._3144) | -
D-gluconate transport via proton symport, reversible | H+ [extracellular] + GLCN [extracellular] <=> H+ [cytosol] + GLCN [cytosol] | several | - | 1590_._205_._peg_._1148 | -
Ammonia transport via diffusion | NH3 [extracellular] <=> NH3 [cytosol] | several | - | 1590_._205_._peg_._1194 | -
iron (II) transport via ABC system | H2O [cytosol] + ATP [cytosol] + Fe2+ [extracellular] => ADP [cytosol] + Phosphate [cytosol] + H+ [cytosol] + Fe2+ [cytosol] | several | - | 1590_._205_._peg_._284 | -
oligopeptide-transporting ATPase | H2O [cytosol] + ATP [cytosol] + Gly-Met [extracellular] => ADP [cytosol] + Phosphate [cytosol] + H+ [cytosol] + Gly-Met [cytosol] | several | 3.6.3.23, 3.A.1.5.- | 1590_._205_._peg_._1163 or 1590_._205_._peg_._1161 or 1590_._205_._peg_._1162 or (1590_._205_._peg_._1159 or 1590_._205_._peg_._1282 or 1590_._205_._peg_._1303 or 1590_._205_._peg_._1364 or 1590_._205_._peg_._1457 or 1590_._205_._peg_._1458 or 1590_._205_._peg_._3101 or 1590_._205_._peg_._3144) | -
phosphate-transporting ATPase | H2O [cytosol] + ATP [cytosol] + Phosphate [extracellular] <=> ADP [cytosol] + 2 Phosphate [cytosol] + H+ [cytosol] | several | 3.6.3.27, 3.A.1.7.-, 7.3.2.1 | (1590_._205_._peg_._3050 or 1590_._205_._peg_._3061) and (1590_._205_._peg_._3064 or 1590_._205_._peg_._3065) and 1590_._205_._peg_._3062 and 1590_._205_._peg_._3063 | -
nonpolar-amino-acid-transporting ATPase | H2O [cytosol] + ATP [cytosol] + L-Methionine [extracellular] => ADP [cytosol] + Phosphate [cytosol] + L-Methionine [cytosol] + H+ [cytosol] | several | 3.6.3.22 | (1590_._205_._peg_._524 or 1590_._205_._peg_._58) and (1590_._205_._peg_._525 or 1590_._205_._peg_._57) | -
cytochrome oxidase bo3 (ubiquinol-8: 2.5 protons) | 0.5 O2 [cytosol] + 2.5 H+ [cytosol] + Ubiquinol-8 [cytosol] => H2O [cytosol] + 2.5 H+ [extracellular] + Ubiquinone-8 [cytosol] | several | - | 1590_._205_._peg_._661 and 1590_._205_._peg_._662 | -
Choline ABC transport | H2O [cytosol] + ATP [cytosol] + Choline sulfate [extracellular] => ADP [cytosol] + Phosphate [cytosol] + H+ [cytosol] + Choline sulfate [cytosol] | several | - | 1590_._205_._peg_._185 | -
zinc transport via ABC system | H2O [cytosol] + ATP [cytosol] + Zn2+ [extracellular] => ADP [cytosol] + Phosphate [cytosol] + Zn2+ [cytosol] + H+ [cytosol] | several | 3.A.1.15.-, 7.2.2.s | 1590_._205_._peg_._3195 | -
choline transport via ABC system | H2O [cytosol] + ATP [cytosol] + Choline [extracellular] => ADP [cytosol] + Phosphate [cytosol] + H+ [cytosol] + Choline [cytosol] | several | - | 1590_._205_._peg_._185 | -
oligopeptide-transporting ATPase | H2O [cytosol] + ATP [cytosol] + ala-L-asp-L [extracellular] => ADP [cytosol] + Phosphate [cytosol] + H+ [cytosol] + ala-L-asp-L [cytosol] | several | 3.6.3.23, 3.A.1.5.- | 1590_._205_._peg_._1163 or 1590_._205_._peg_._1161 or 1590_._205_._peg_._1162 or (1590_._205_._peg_._1159 or 1590_._205_._peg_._1282 or 1590_._205_._peg_._1303 or 1590_._205_._peg_._1364 or 1590_._205_._peg_._1457 or 1590_._205_._peg_._1458 or 1590_._205_._peg_._3101 or 1590_._205_._peg_._3144) | -
Gly-Phe ABC transporters | H2O [cytosol] + ATP [cytosol] + Gly-Phe [extracellular] => ADP [cytosol] + Phosphate [cytosol] + H+ [cytosol] + Gly-Phe [cytosol] | several | 3.A.1.5.- | 1590_._205_._peg_._1163 or 1590_._205_._peg_._1161 or 1590_._205_._peg_._1162 or (1590_._205_._peg_._1159 or 1590_._205_._peg_._1282 or 1590_._205_._peg_._1303 or 1590_._205_._peg_._1364 or 1590_._205_._peg_._1457 or 1590_._205_._peg_._1458 or 1590_._205_._peg_._3101 or 1590_._205_._peg_._3144) | -
D-serine transport via proton symport | H+ [extracellular] + D-Serine [extracellular] <=> H+ [cytosol] + D-Serine [cytosol] | several | 2.A.3.1.- | 1590_._205_._peg_._1733 or 1590_._205_._peg_._2 or 1590_._205_._peg_._837 | -
SERt2 | L-Serine [extracellular] + H+ [extracellular] <=> L-Serine [cytosol] + H+ [cytosol] | several | 2.A.42.-.- | (1590_._205_._peg_._1733 or 1590_._205_._peg_._2 or 1590_._205_._peg_._837) or 1590_._205_._peg_._3175 | -
D-xylose transport in via proton symport | H+ [extracellular] + Xylose [extracellular] <=> H+ [cytosol] + Xylose [cytosol] | several | - | 1590_._205_._peg_._1604 or (1590_._205_._peg_._1178 or 1590_._205_._peg_._2946) | -
ferrichrome transport via ABC system | H2O [cytosol] + ATP [cytosol] + Ferrichrome [extracellular] => ADP [cytosol] + Phosphate [cytosol] + H+ [cytosol] + Ferrichrome [cytosol] | several | - | 1590_._205_._peg_._2657 | -
D-methionine transport via ABC system | H2O [cytosol] + ATP [cytosol] + D-Methionine [extracellular] => ADP [cytosol] + Phosphate [cytosol] + H+ [cytosol] + D-Methionine [cytosol] | several | 7.4.2.j | (1590_._205_._peg_._524 or 1590_._205_._peg_._58) and (1590_._205_._peg_._525 or 1590_._205_._peg_._57) | -
Butyro-betaine ABC transport | H2O [cytosol] + ATP [cytosol] + Butyro-betaine [extracellular] => ADP [cytosol] + Phosphate [cytosol] + H+ [cytosol] + Butyro-betaine [cytosol] | several | - | 1590_._205_._peg_._1209 and 1590_._205_._peg_._1209 and 1590_._205_._peg_._1210 | -
Gly-Cys ABC transporters | H2O [cytosol] + ATP [cytosol] + Gly-Cys [extracellular] => ADP [cytosol] + Phosphate [cytosol] + H+ [cytosol] + Gly-Cys [cytosol] | several | 3.A.1.5.- | 1590_._205_._peg_._1163 or 1590_._205_._peg_._1161 or 1590_._205_._peg_._1162 or (1590_._205_._peg_._1159 or 1590_._205_._peg_._1282 or 1590_._205_._peg_._1303 or 1590_._205_._peg_._1364 or 1590_._205_._peg_._1457 or 1590_._205_._peg_._1458 or 1590_._205_._peg_._3101 or 1590_._205_._peg_._3144) | -
Xanthine ion-coupled transport | H+ [extracellular] + XAN [extracellular] <=> H+ [cytosol] + XAN [cytosol] | several | 2.A.40.-.- | 1590_._205_._peg_._2487 | -
oligopeptide-transporting ATPase | H2O [cytosol] + ATP [cytosol] + Gly-Gln [extracellular] => ADP [cytosol] + Phosphate [cytosol] + H+ [cytosol] + Gly-Gln [cytosol] | several | 3.6.3.23, 3.A.1.5.- | 1590_._205_._peg_._1163 or 1590_._205_._peg_._1161 or 1590_._205_._peg_._1162 or (1590_._205_._peg_._1159 or 1590_._205_._peg_._1282 or 1590_._205_._peg_._1303 or 1590_._205_._peg_._1364 or 1590_._205_._peg_._1457 or 1590_._205_._peg_._1458 or 1590_._205_._peg_._3101 or 1590_._205_._peg_._3144) | -
allantoin transport in via proton symport | H+ [extracellular] + Allantoin [extracellular] <=> H+ [cytosol] + Allantoin [cytosol] | several | - | 1590_._205_._peg_._1698 | -
riboflavin transport in via proton symport | H+ [extracellular] + Riboflavin [extracellular] <=> H+ [cytosol] + Riboflavin [cytosol] | several | - | 1590_._205_._peg_._2372 | -
D-alanine transport via proton symport | H+ [extracellular] + D-Alanine [extracellular] <=> H+ [cytosol] + D-Alanine [cytosol] | several | 2.A.3.1.- | (1590_._205_._peg_._1733 or 1590_._205_._peg_._2 or 1590_._205_._peg_._837) or (1590_._205_._peg_._1733 or 1590_._205_._peg_._2 or 1590_._205_._peg_._837) | -
D-galactose transport in via proton symport | H+ [extracellular] + Galactose [extracellular] <=> H+ [cytosol] + Galactose [cytosol] | several | - | 1590_._205_._peg_._1604 | -
cytosine transport in via proton symport | H+ [extracellular] + Cytosine [extracellular] <=> H+ [cytosol] + Cytosine [cytosol] | several | - | 1590_._205_._peg_._1698 | -
Na+/malate symporter | L-Malate [extracellular] + Na+ [extracellular] <=> L-Malate [cytosol] + Na+ [cytosol] | several | - | 1590_._205_._peg_._1332 or 1590_._205_._peg_._2847 | -
a-ketoglutarate/malate translocator, extracellular | 2-Oxoglutarate [cytosol] + L-Malate [extracellular] <=> 2-Oxoglutarate [extracellular] + L-Malate [cytosol] | several | - | 1590_._205_._peg_._2858 | -
Transport of a-ketoglutarate, extracellular | 2-Oxoglutarate [extracellular] + H+ [extracellular] <=> 2-Oxoglutarate [cytosol] + H+ [cytosol] | several | 2.A.1.6.- | 1590_._205_._peg_._1332 or 1590_._205_._peg_._2847 | -
Maltose permease MAL31 | H+ [extracellular] + L-Malate [extracellular] <=> H+ [cytosol] + L-Malate [cytosol] | several | 2.A.56.-.- | 1590_._205_._peg_._1332 or 1590_._205_._peg_._2847 | -
Thiamine transporter | H+ [extracellular] + Thiamin [extracellular] <=> H+ [cytosol] + Thiamin [cytosol] | several | - | 1590_._205_._peg_._1698 | -
L-lactate reversible transport via proton symport | H+ [extracellular] + L-Lactate [extracellular] <=> H+ [cytosol] + L-Lactate [cytosol] | several | - | 1590_._205_._peg_._1563 | -
L-lysine reversible transport via proton symport | L-Lysine [extracellular] + H+ [extracellular] <=> L-Lysine [cytosol] + H+ [cytosol] | several | - | 1590_._205_._peg_._2921 | -
Glycine betaine transport via ABC system | H2O [cytosol] + ATP [cytosol] + BET [extracellular] => ADP [cytosol] + Phosphate [cytosol] + H+ [cytosol] + BET [cytosol] | several | 3.A.1.12.- | (1590_._205_._peg_._1209 and 1590_._205_._peg_._1209 and 1590_._205_._peg_._1210) or 1590_._205_._peg_._1210 | -
Gly-Try ABC transporters | H2O [cytosol] + ATP [cytosol] + Gly-Tyr [extracellular] => ADP [cytosol] + Phosphate [cytosol] + H+ [cytosol] + Gly-Tyr [cytosol] | several | 3.A.1.5.- | 1590_._205_._peg_._1163 or 1590_._205_._peg_._1161 or 1590_._205_._peg_._1162 or (1590_._205_._peg_._1159 or 1590_._205_._peg_._1282 or 1590_._205_._peg_._1303 or 1590_._205_._peg_._1364 or 1590_._205_._peg_._1457 or 1590_._205_._peg_._1458 or 1590_._205_._peg_._3101 or 1590_._205_._peg_._3144) | -
ATP phosphohydrolase (ferric-ion-transporting) | H2O [cytosol] + ATP [cytosol] + fe3 [extracellular] => ADP [cytosol] + Phosphate [cytosol] + H+ [cytosol] + fe3 [cytosol] | several | 3.6.3.30, 7.2.2.e | - | -
Proton sodium antiport | H+ [cytosol] + Na+ [extracellular] <=> H+ [extracellular] + Na+ [cytosol] | several | - | (1590_._205_._peg_._1597 or 1590_._205_._peg_._1684 or 1590_._205_._peg_._2047 or 1590_._205_._peg_._3251) or (1590_._205_._peg_._2515 or 1590_._205_._peg_._2567 or 1590_._205_._peg_._3130 or 1590_._205_._peg_._989) or (1590_._205_._peg_._2515 or 1590_._205_._peg_._2567 or 1590_._205_._peg_._3130 or 1590_._205_._peg_._989) | -
manganese transport in via proton symport | Mn2+ [extracellular] + H+ [extracellular] => Mn2+ [cytosol] + H+ [cytosol] | several | 2.A.55.-.- | 1590_._205_._peg_._1108 or 1590_._205_._peg_._1797 or 1590_._205_._peg_._1901 | -
cobalt transport in/out via permease (no H+) | Co2+ [cytosol] <=> Co2+ [extracellular] | several | - | 1590_._205_._peg_._869 | -
arsenobetaine transport in via ABC system | H2O [cytosol] + ATP [cytosol] + ARSENOBETAINE [extracellular] => ADP [cytosol] + Phosphate [cytosol] + H+ [cytosol] + ARSENOBETAINE [cytosol] | several | - | 1590_._205_._peg_._1209 and 1590_._205_._peg_._1209 and 1590_._205_._peg_._1210 | -
L-methionine S-oxide transport via ABC system | H2O [cytosol] + ATP [cytosol] + L-Methionine S-oxide [extracellular] => ADP [cytosol] + Phosphate [cytosol] + H+ [cytosol] + L-Methionine S-oxide [cytosol] | several | - | (1590_._205_._peg_._524 or 1590_._205_._peg_._58) and (1590_._205_._peg_._525 or 1590_._205_._peg_._57) | -
Mercury (Hg+2) ABC transporter | H2O [cytosol] + ATP [cytosol] + Hg2+ [cytosol] => ADP [cytosol] + Phosphate [cytosol] + H+ [cytosol] + Hg2+ [extracellular] | several | - | 1590_._205_._peg_._1753 or 1590_._205_._peg_._1817 or 1590_._205_._peg_._1847 or 1590_._205_._peg_._2089 | -
oligopeptide-transporting ATPase | H2O [cytosol] + ATP [cytosol] + Ala-Leu [extracellular] => ADP [cytosol] + Phosphate [cytosol] + H+ [cytosol] + Ala-Leu [cytosol] | several | 3.6.3.23, 3.A.1.5.- | 1590_._205_._peg_._1163 or 1590_._205_._peg_._1161 or 1590_._205_._peg_._1162 or (1590_._205_._peg_._1159 or 1590_._205_._peg_._1282 or 1590_._205_._peg_._1303 or 1590_._205_._peg_._1364 or 1590_._205_._peg_._1457 or 1590_._205_._peg_._1458 or 1590_._205_._peg_._3101 or 1590_._205_._peg_._3144) | -
oligopeptide-transporting ATPase | H2O [cytosol] + ATP [cytosol] + gly-asp-L [extracellular] => ADP [cytosol] + Phosphate [cytosol] + H+ [cytosol] + gly-asp-L [cytosol] | several | 3.6.3.23 | 1590_._205_._peg_._1163 or 1590_._205_._peg_._1161 or 1590_._205_._peg_._1162 or (1590_._205_._peg_._1159 or 1590_._205_._peg_._1282 or 1590_._205_._peg_._1303 or 1590_._205_._peg_._1364 or 1590_._205_._peg_._1457 or 1590_._205_._peg_._1458 or 1590_._205_._peg_._3101 or 1590_._205_._peg_._3144) | -
cytochrome oxidase bd (menaquinol-8: 2 protons) | 0.5 O2 [cytosol] + 2 H+ [cytosol] + Menaquinol 8 [cytosol] => H2O [cytosol] + 2 H+ [extracellular] + Menaquinone 8 [cytosol] | several | - | 1590_._205_._peg_._661 or 1590_._205_._peg_._662 | -
monosaccharide-transporting ATPase | H2O [cytosol] + ATP [cytosol] + D-Ribose [extracellular] => ADP [cytosol] + Phosphate [cytosol] + H+ [cytosol] + D-Ribose [cytosol] | several | 3.6.3.17 | 1590_._205_._peg_._1259 | -
Hypoxanthine ion-coupled transport | H+ [extracellular] + HYXN [extracellular] <=> H+ [cytosol] + HYXN [cytosol] | several | - | 1590_._205_._peg_._2485 or 1590_._205_._peg_._944 | -
Crotono-betaine ABC transport | H2O [cytosol] + ATP [cytosol] + crotonobetaine [extracellular] => ADP [cytosol] + Phosphate [cytosol] + H+ [cytosol] + crotonobetaine [cytosol] | several | - | 1590_._205_._peg_._1209 and 1590_._205_._peg_._1209 and 1590_._205_._peg_._1210 | -
Dipeptide transport via ABC system (gly-pro-L) | H2O [cytosol] + ATP [cytosol] + gly-pro-L [extracellular] => ADP [cytosol] + Phosphate [cytosol] + H+ [cytosol] + gly-pro-L [cytosol] | several | 3.A.1.5.- | 1590_._205_._peg_._1163 or 1590_._205_._peg_._1161 or 1590_._205_._peg_._1162 or (1590_._205_._peg_._1159 or 1590_._205_._peg_._1282 or 1590_._205_._peg_._1303 or 1590_._205_._peg_._1364 or 1590_._205_._peg_._1457 or 1590_._205_._peg_._1458 or 1590_._205_._peg_._3101 or 1590_._205_._peg_._3144) | -
Gly-Leu ABC transporters | H2O [cytosol] + ATP [cytosol] + Gly-Leu [extracellular] => ADP [cytosol] + Phosphate [cytosol] + H+ [cytosol] + Gly-Leu [cytosol] | several | 3.A.1.5.- | 1590_._205_._peg_._1163 or 1590_._205_._peg_._1161 or 1590_._205_._peg_._1162 or (1590_._205_._peg_._1159 or 1590_._205_._peg_._1282 or 1590_._205_._peg_._1303 or 1590_._205_._peg_._1364 or 1590_._205_._peg_._1457 or 1590_._205_._peg_._1458 or 1590_._205_._peg_._3101 or 1590_._205_._peg_._3144) | -
Biotin ABC transporter | H2O [cytosol] + ATP [cytosol] + BIOT [extracellular] => ADP [cytosol] + Phosphate [cytosol] + H+ [cytosol] + BIOT [cytosol] | several | - | 1590_._205_._peg_._1183 or 1590_._205_._peg_._2104 | -
ABC-type manganese permease complex | H2O [cytosol] + ATP [cytosol] + Mn2+ [extracellular] => ADP [cytosol] + Phosphate [cytosol] + Mn2+ [cytosol] + H+ [cytosol] | several | 3.6.3.35, 3.A.1.15.-, 7.2.2.c | 1590_._205_._peg_._2850 and 1590_._205_._peg_._2851 and 1590_._205_._peg_._2852 | -
O2 transport via diffusion | O2 [extracellular] <=> O2 [cytosol] | several | - | - | -
Dipeptide transport via ABC system (gly-glu) | H2O [cytosol] + ATP [cytosol] + gly-glu-L [extracellular] => ADP [cytosol] + Phosphate [cytosol] + H+ [cytosol] + gly-glu-L [cytosol] | several | - | 1590_._205_._peg_._1163 or 1590_._205_._peg_._1161 or 1590_._205_._peg_._1162 or (1590_._205_._peg_._1159 or 1590_._205_._peg_._1282 or 1590_._205_._peg_._1303 or 1590_._205_._peg_._1364 or 1590_._205_._peg_._1457 or 1590_._205_._peg_._1458 or 1590_._205_._peg_._3101 or 1590_._205_._peg_._3144) | -
oligopeptide-transporting ATPase | H2O [cytosol] + ATP [cytosol] + Ala-Gln [extracellular] => ADP [cytosol] + Phosphate [cytosol] + H+ [cytosol] + Ala-Gln [cytosol] | several | 3.6.3.23, 3.A.1.5.- | 1590_._205_._peg_._1163 or 1590_._205_._peg_._1161 or 1590_._205_._peg_._1162 or (1590_._205_._peg_._1159 or 1590_._205_._peg_._1282 or 1590_._205_._peg_._1303 or 1590_._205_._peg_._1364 or 1590_._205_._peg_._1457 or 1590_._205_._peg_._1458 or 1590_._205_._peg_._3101 or 1590_._205_._peg_._3144) | -
Uracil permease | H+ [extracellular] + Uracil [extracellular] <=> H+ [cytosol] + Uracil [cytosol] | several | 2.A.40.-.- | 1590_._205_._peg_._1698 or 1590_._205_._peg_._507 | -
ATP phosphohydrolase (polar-amino-acid-importing) | H2O [cytosol] + ATP [cytosol] + L-Glutamine [extracellular] => ADP [cytosol] + Phosphate [cytosol] + L-Glutamine [cytosol] + H+ [cytosol] | several | 3.6.3.21, 7.4.2.1 | 1590_._205_._peg_._968 | -
Dipeptide transport via ABC system (met-ala) | H2O [cytosol] + ATP [cytosol] + met-L-ala-L [extracellular] => ADP [cytosol] + Phosphate [cytosol] + H+ [cytosol] + met-L-ala-L [cytosol] | several | 3.A.1.5.- | 1590_._205_._peg_._1163 or 1590_._205_._peg_._1161 or 1590_._205_._peg_._1162 or (1590_._205_._peg_._1159 or 1590_._205_._peg_._1282 or 1590_._205_._peg_._1303 or 1590_._205_._peg_._1364 or 1590_._205_._peg_._1457 or 1590_._205_._peg_._1458 or 1590_._205_._peg_._3101 or 1590_._205_._peg_._3144) | -
Dipeptide transport via ABC system (gly-asn) | H2O [cytosol] + ATP [cytosol] + gly-asn-L [extracellular] => ADP [cytosol] + Phosphate [cytosol] + H+ [cytosol] + gly-asn-L [cytosol] | several | 3.A.1.5.- | 1590_._205_._peg_._1163 or 1590_._205_._peg_._1161 or 1590_._205_._peg_._1162 or (1590_._205_._peg_._1159 or 1590_._205_._peg_._1282 or 1590_._205_._peg_._1303 or 1590_._205_._peg_._1364 or 1590_._205_._peg_._1457 or 1590_._205_._peg_._1458 or 1590_._205_._peg_._3101 or 1590_._205_._peg_._3144) | -
Potassium uptake | K+ [extracellular] <=> K+ [cytosol] | several | 1.A.1.-.- | 1590_._205_._peg_._817 | -
oligopeptide-transporting ATPase | H2O [cytosol] + ATP [cytosol] + Ala-His [extracellular] => ADP [cytosol] + Phosphate [cytosol] + H+ [cytosol] + Ala-His [cytosol] | several | 3.6.3.23, 3.A.1.5.- | 1590_._205_._peg_._1163 or 1590_._205_._peg_._1161 or 1590_._205_._peg_._1162 or (1590_._205_._peg_._1159 or 1590_._205_._peg_._1282 or 1590_._205_._peg_._1303 or 1590_._205_._peg_._1364 or 1590_._205_._peg_._1457 or 1590_._205_._peg_._1458 or 1590_._205_._peg_._3101 or 1590_._205_._peg_._3144) | -
thiamine transport via ABC system | H2O [cytosol] + ATP [cytosol] + Thiamin [extracellular] => ADP [cytosol] + Phosphate [cytosol] + H+ [cytosol] + Thiamin [cytosol] | several | 7.6.2.p | 1590_._205_._peg_._1473 and 1590_._205_._peg_._1474 | -
CO2 transporter via diffusion | CO2 [extracellular] <=> CO2 [cytosol] | several | - | - | -
Branched chain amino acid:H+ symporter (Isoleucine) | H+ [extracellular] + L-Isoleucine [extracellular] => H+ [cytosol] + L-Isoleucine [cytosol] | several | - | - | -
Octadecanoate transport via proton symport | H+ [extracellular] + ocdca [extracellular] => H+ [cytosol] + ocdca [cytosol] | several | - | - | -
Heme transport via ABC system | H2O [cytosol] + ATP [cytosol] + Heme [extracellular] => ADP [cytosol] + Phosphate [cytosol] + Heme [cytosol] + H+ [cytosol] | several | - | - | -
chlorideion transport out via diffusion | Cl- [extracellular] => Cl- [cytosol] | several | - | - | -
ATP-dependent permease AUS1 | Lanosterol [extracellular] => Lanosterol [cytosol] | several | - | - | -
Pantothenate sodium symporter | PAN [extracellular] + Na+ [extracellular] => PAN [cytosol] + Na+ [cytosol] | several | - | - | -
folate transport via proton simport | H+ [extracellular] + Folate [extracellular] => H+ [cytosol] + Folate [cytosol] | several | - | - | -
NADH dehydrogenase (demethylmenaquinone-8 & 2.8 protons) | NAD [cytosol] + 2.8 H+ [extracellular] + 2-Demethylmenaquinol 8 [cytosol] => NADH [cytosol] + 3.8 H+ [cytosol] + 2-Demethylmenaquinone 8 [cytosol] | several | 1.6.5.3 | - | -
L-valine transport in via proton symport | H+ [extracellular] + L-Valine [extracellular] => H+ [cytosol] + L-Valine [cytosol] | several | - | - | -
Menaquinone transport | Menaquinone 7 [extracellular] => Menaquinone 7 [cytosol] | several | - | - | -
spermidine transport via ABC system | H2O [cytosol] + ATP [cytosol] + Spermidine [extracellular] => ADP [cytosol] + Phosphate [cytosol] + H+ [cytosol] + Spermidine [cytosol] | several | 3.6.3.31 | - | -
NMN permease | Nicotinamide ribonucleotide [extracellular] => Nicotinamide ribonucleotide [cytosol] | several | - | - | -
calcium transport in/out via proton antiporter | Ca2+ [extracellular] + H+ [cytosol] => Ca2+ [cytosol] + H+ [extracellular] | several | 2.A.19.-.- | - | -
sulfate transport in via proton symport | Sulfate [extracellular] + H+ [extracellular] => Sulfate [cytosol] + H+ [cytosol] | several | 2.A.53.-.- | - | -
Copper transport via ABC system | H2O [cytosol] + ATP [cytosol] + Cu2+ [extracellular] => ADP [cytosol] + Phosphate [cytosol] + Cu2+ [cytosol] + H+ [cytosol] | several | - | 1590_._205_._peg_._1753 or 1590_._205_._peg_._1817 or 1590_._205_._peg_._1847 or 1590_._205_._peg_._2089 | -
Copper-transporting ATPase | H2O [cytosol] + ATP [cytosol] + Cu2+ [cytosol] => ADP [cytosol] + Phosphate [cytosol] + Cu2+ [extracellular] + H+ [cytosol] | several | 3.6.3.-, 3.6.3.4, 3.A.3.-.- | 1590_._205_._peg_._1753 or 1590_._205_._peg_._1817 or 1590_._205_._peg_._1847 or 1590_._205_._peg_._2089 | -
Mg2+-importing ATPase | H2O [cytosol] + ATP [cytosol] + Mg [extracellular] => ADP [cytosol] + Phosphate [cytosol] + H+ [cytosol] + Mg [cytosol] | several | 3.6.3.2, 7.2.2.m | - | -
magnesium transport in/out via permease (no H+) | Mg [cytosol] <=> Mg [extracellular] | several | 1.A.35.-.- | 1590_._205_._peg_._869 | -

Genes: 1590_._205_._peg_._661, 1590_._205_._peg_._524, 1590_._205_._peg_._58, 1590_._205_._peg_._525, 1590_._205_._peg_._57, 1590_._205_._peg_._1753, 1590_._205_._peg_._1817, 1590_._205_._peg_._1847, 1590_._205_._peg_._2089, 1590_._205_._peg_._1733, 1590_._205_._peg_._2, 1590_._205_._peg_._837, 1590_._205_._peg_._1163, 1590_._205_._peg_._1161, 1590_._205_._peg_._1162, 1590_._205_._peg_._1159, 1590_._205_._peg_._1282, 1590_._205_._peg_._1303, 1590_._205_._peg_._1364, 1590_._205_._peg_._1457, 1590_._205_._peg_._1458, 1590_._205_._peg_._3101, 1590_._205_._peg_._3144, 1590_._205_._peg_._343, 1590_._205_._peg_._574, 1590_._205_._peg_._578, 1590_._205_._peg_._974, 1590_._205_._peg_._992, 1590_._205_._peg_._1169, 1590_._205_._peg_._2203, 1590_._205_._peg_._1497, 1590_._205_._peg_._1496, 1590_._205_._peg_._2054, 1590_._205_._peg_._1604, 1590_._205_._peg_._1072, 1590_._205_._peg_._1074, 1590_._205_._peg_._1148, 1590_._205_._peg_._1194, 1590_._205_._peg_._284, 1590_._205_._peg_._3050, 1590_._205_._peg_._3061, 1590_._205_._peg_._3064, 1590_._205_._peg_._3065, 1590_._205_._peg_._3062, 1590_._205_._peg_._3063, 1590_._205_._peg_._662, 1590_._205_._peg_._185, 1590_._205_._peg_._3195, 1590_._205_._peg_._1445, 1590_._205_._peg_._2756, 1590_._205_._peg_._556, 1590_._205_._peg_._557, 1590_._205_._peg_._3175, 1590_._205_._peg_._1178, 1590_._205_._peg_._2946, 1590_._205_._peg_._2657, 1590_._205_._peg_._1921, 1590_._205_._peg_._2628, 1590_._205_._peg_._1209, 1590_._205_._peg_._1210, 1590_._205_._peg_._2487, 1590_._205_._peg_._1698, 1590_._205_._peg_._2372, 1590_._205_._peg_._1253, 1590_._205_._peg_._1255, 1590_._205_._peg_._2858, 1590_._205_._peg_._1332, 1590_._205_._peg_._2847, 1590_._205_._peg_._1028, 1590_._205_._peg_._2635, 1590_._205_._peg_._1026, 1590_._205_._peg_._1031, 1590_._205_._peg_._1032, 1590_._205_._peg_._1027, 1590_._205_._peg_._1563, 1590_._205_._peg_._2921, 1590_._205_._peg_._1597, 1590_._205_._peg_._1684, 1590_._205_._peg_._2047, 1590_._205_._peg_._3251, 1590_._205_._peg_._2515, 1590_._205_._peg_._2567, 1590_._205_._peg_._3130, 1590_._205_._peg_._989, 1590_._205_._peg_._1108, 1590_._205_._peg_._1797, 1590_._205_._peg_._1901, 1590_._205_._peg_._869, 1590_._205_._peg_._1101, 1590_._205_._peg_._1102, 1590_._205_._peg_._2775, 1590_._205_._peg_._1259, 1590_._205_._peg_._2485, 1590_._205_._peg_._944, 1590_._205_._peg_._1183, 1590_._205_._peg_._2104, 1590_._205_._peg_._2850, 1590_._205_._peg_._2851, 1590_._205_._peg_._2852, 1590_._205_._peg_._507, 1590_._205_._peg_._968, 1590_._205_._peg_._817, 1590_._205_._peg_._1473, 1590_._205_._peg_._1474, 1590_._205_._peg_._1085, 1590_._205_._peg_._1118, 1590_._205_._peg_._1885, 1590_._205_._peg_._2680, 1590_._205_._peg_._3218, 1590_._205_._peg_._3221, 1590_._205_._peg_._342, 1590_._205_._peg_._583, 1590_._205_._peg_._686, 1590_._205_._peg_._2424, 1590_._205_._peg_._344, 1590_._205_._peg_._1886, 1590_._205_._peg_._2423